Organism: Saccharomyces cerevisiae
Category: Metabolite Pathway / Metabolic

## Reactions and transport
1. Hydrogen Ion + Glycerone phosphate + NADPH => NADP + Glycerol 3-phosphate
2. (2E)-Hexadecenoyl-CoA + Glycerol 3-phosphate => Coenzyme A + 1-palmitoylglycerol 3-phosphate; enzyme: Glycerol-3-phosphate O-acyltransferase (GPT2, SCT1)
3. Palmityl-CoA + 1-palmitoylglycerol 3-phosphate => Coenzyme A + PA(12:0/14:1(11Z)); enzyme: oleoyl-CoA: lysophosphatidate acyltransferase (LOA1, ALE1, TGL4, SLC1, TGL5)
4. Transport: PA(12:0/14:1(11Z)) [Endoplasmic Reticulum] => PA(12:0/14:1(11Z)) [Mitochondrial Outer Membrane]; transporter: ERMES COMPLEX (MMM1, MDM12, MDM10, MDM34)
5. Transport: PA(12:0/14:1(11Z)) [Mitochondrial Outer Membrane] => PA(12:0/14:1(11Z)) [Inner Membrane]; transporter: Ups1/Mdm35p heterodimer (UPS1, MDM35)
6. PA(12:0/14:1(11Z)) + Cytidine triphosphate + Hydrogen Ion => CDP-DG(12:0/14:1(11Z)) + Pyrophosphate; enzyme: Phosphatidate cytidylyltransferase (CDS1, TAM41); EC 2.7.7.41
7. CDP-DG(12:0/14:1(11Z)) + Glycerol 3-phosphate => Cytidine monophosphate + PGP(16:0/16:0) + Hydrogen Ion; enzyme: CDP-diacylglycerol--glycerol-3-phosphate 3-phosphatidyltransferase (PGS1); EC 2.7.8.5
8. Water + PGP(16:0/16:0) => PG(16:0/16:0) + Phosphate; enzyme: Phosphatidylglycerophosphatase GEP4, mitochondrial (GEP4); EC 3.1.3.27
9. PG(16:0/16:0) + CDP-DG(16:1(9Z)/18:1(11Z)) => Cytidine monophosphate + CL(12:0/14:1(11Z)/16:1(9Z)/18:1(11Z)) + Hydrogen Ion; enzyme: Cardiolipin synthase (CMP-forming) (CRD1); EC 2.7.8.41
10. CL(12:0/14:1(11Z)/16:1(9Z)/18:1(11Z)) => CL(12:0/14:1(11Z)/16:1(9Z)/18:1(11Z)) (the change is not specified)
11. CL(12:0/14:1(11Z)/16:1(9Z)/18:1(11Z)) => 1-MLCL(0:0/16:0/16:0/16:0); enzyme: lipase Cldp1 (CENPK1137D_3078)
12. 1-MLCL(0:0/16:0/16:0/16:0) => 2-MLCL(16:0/16:0/16:0/0:0)
13. 2-MLCL(16:0/16:0/16:0/0:0) => 2-MLCL(16:0/16:0/16:0/0:0) (the change is not specified)
14. 2-MLCL(16:0/16:0/16:0/0:0) => CL(12:0/14:1(11Z)/16:1(9Z)/18:1(11Z)); enzyme: transacylase Taz1p (CENPK1137D_1833)

## Proteins
Glycerol-3-phosphate O-acyltransferase 2 (GPT2, P36148); Glycerol-3-phosphate O-acyltransferase 1 (SCT1, P32784); acyl-CoA:lyso-phospholipid acyltransferase (ALE1, Q08548); Probable 1-acyl-sn-glycerol-3-phosphate acyltransferase (SLC1, P33333); Lipase 4 (TGL4, P36165); Lysophosphatidic acid:oleoyl-CoA acyltransferase 1 (LOA1, Q06508); Lipase 5 (TGL5, Q12043); CDP-diacylglycerol--glycerol-3-phosphate 3-phosphatidyltransferase (PGS1, P25578); Phosphatidate cytidylyltransferase, mitochondrial (TAM41, P53230); Phosphatidylglycerophosphatase GEP4, mitochondrial (GEP4, P38812); Protein UPS1, mitochondrial (UPS1, Q05776); Mitochondrial distribution and morphology protein 34 (MDM34, P53083); Phosphatidate cytidylyltransferase (CDS1, P38221); Mitochondrial distribution and morphology protein 35 (MDM35, O60200); Maintenance of mitochondrial morphology protein 1 (MMM1, P41800); Mitochondrial distribution and morphology protein 10 (MDM10, P18409); Mitochondrial distribution and morphology protein 12 (MDM12, Q92328); Cardiolipin synthase (CMP-forming) (CRD1, Q07560); lipase Cldp1 (CENPK1137D_3078, N1P9W4); transacylase Taz1p (CENPK1137D_1833, N1NWI7)

## Metabolites
(2E)-Hexadecenoyl-CoA; 1-MLCL(0:0/16:0/16:0/16:0); 1-palmitoylglycerol 3-phosphate; 2-MLCL(16:0/16:0/16:0/0:0); CDP-DG(12:0/14:1(11Z)); CDP-DG(16:1(9Z)/18:1(11Z)); CL(12:0/14:1(11Z)/16:1(9Z)/18:1(11Z)); Coenzyme A; Cytidine monophosphate; Cytidine triphosphate; Glycerol 3-phosphate; Glycerone phosphate; Hydrogen Ion; NADP; NADPH; PA(12:0/14:1(11Z)); PG(16:0/16:0); PGP(16:0/16:0); Palmityl-CoA; Phosphate; Pyrophosphate; Water

## Description
The biosynthesis of cardiolipin (CL) begins in the endoplasmic reticulum. Glycerone phosphate interacts with an NADPH resulting in the release of NADP and glycerol 3-phosphate. Glycerol 3-phosphate reacts with glycerol-3-phosphate O-acyltransferase resulting in the release of 1-acyl-sn-glycerol 3-phosphate (lysophosphatidic acid or LysoPA). The resulting compound reacts with an acyl-CoA via lysophosphatidate acyltransferase, resulting in the release of a phosphatidic acid (PA or 1,2-diacyl-sn-glycerol 3-phosphate). Phosphatidic acid is transported to the mitochondrial outer membrane. Once in, it gets transported into the mitochondrial inner membrane. The phosphatidic acid reacts with cytidine triphosphate through a phosphatidate cytidyltransferase resulting in the release of a CDP-diacylglycerol (CDP-DG). The resulting compound reacts with a glycerol 3-phosphate through a CDP-diacylglycerol-glycerol-3-phosphate 3-phosphatidyltransferase resulting in the release of cytidine monophosphate and phosphatidylglycerophosphate (PGP). PGP reacts with phosphatidylglycerophosphatase GEP4 resulting in the release of phosphatidylglycerol (PG). PG reacts with a CDP-DG through a cardiolipin synthase resulting in the release of CL and cytidine monophosphate. Cardiolipin remodelling begins with the removal of an acyl chain to form 1-monolysocardiolipin (1-MLCL) via the lipase Cld1p. This is followed by the enzyme Taz1p transferring an acyl chain from a phospholipid (e.g. phosphatidylcholine) to reform cardiolipin.

## References
PMID 8196651, PMID 7961476, PMID 15210723, PMID 7476212, PMID 8789261, PMID 9169874, PMID 11544256, PMID 8196765, PMID 24374639, PMID 7608137, PMID 1332308, PMID 8972579, PMID 8203164

Pathway: Cardiolipin Biosynthesis CL(12:0/14:1(11Z)/16:1(9Z)/18:1(11Z)) (SMP0005658, PW006456)